One subsystem of 1284663.3 (emmamglass/PATHGENN), a genome-scale metabolic model of Lactiplantibacillus plantarum ZJ316: 22 reactions and 30 genes.
The model file names no subsystems; reactions are grouped by the subsystem or pathway that their identifiers have in BiGG, VMH, KEGG or MetaCyc, so a group may be only a fragment of its pathway.
Identifiers like lpt:zj316_0126 are KEGG genes, often of other species, which seem to stand in for this genome's matching genes.

1. shikimate:NAD+ 3-oxidoreductase, EC 1.1.1.-, 1.1.1.282
   Shikimate + NAD <=> NADH + H+ + 3-Dehydroshikimate  (cytosol)
   Genes: lpt:zj316_0126 or lpj:JDM1_2790

2. 3-DEHYDROQUINATE-DEHYDRATASE-RXN, EC 4.2.1.10
   5-Dehydroquinate <=> 3-Dehydroshikimate + H2O  (cytosol)
   Genes: lpt:zj316_2679 or puv:PUV_21100 or lpt:zj316_0122

3. Shikimate 5-Dehydrogenase, EC 1.1.1.25, 1.1.1.282
   NADP + Shikimate <=> NADPH + H+ + 3-Dehydroshikimate  (cytosol)
   Genes: lpt:zj316_0126 or lpj:JDM1_2790 or puv:PUV_21100 or lpt:zj316_0123 or lpt:zj316_1119 or msu:MS0133

4. L-quinate:NADP+ 3-oxidoreductase, EC 1.1.1.282
   Quinate + NADP <=> NADPH + H+ + 5-Dehydroquinate  (cytosol)
   Genes: lpt:zj316_0126 or lpj:JDM1_2790

5. L-Quinate:Nad+ 3-Oxidoreductase, EC 1.1.1.24, 1.1.1.282
   Quinate + NAD <=> 5-Dehydroquinate + NADH + H+  (cytosol)
   Genes: lpt:zj316_0126 or lpj:JDM1_2790

6. L-Arogenate hydro-lyase (decarboxylating), EC 4.2.1.51, 4.2.1.91
   Pretyrosine + H+ => L-Phenylalanine + H2O + CO2  (cytosol)
   Genes: dho:Dia5BBH33_14200 or fcn:FN3523_0175 or yhi:D5F51_15040 or bbay:A4V04_08065 or ful:C4N20_13790

7. Dahpsyn-Rxn.N, EC 2.5.1.54, 4.1.2.15
   H2O + Phosphoenolpyruvate + D-Erythrose4-phosphate => DAHP + Phosphate  (cytosol)
   Genes: lpl:lp_1085

8. 3-Dehydroquinate-Synthase-Rxn.D, EC 4.2.3.4
   DAHP => Phosphate + 5-Dehydroquinate  (cytosol)
   Genes: lpt:zj316_1121

9. ATP:shikimate 3-phosphotransferase, EC 2.7.1.71
   ATP + Shikimate <=> ADP + H+ + 3-phosphoshikimate  (cytosol)
   Genes: lpt:zj316_1991

10. 3-Phosphoshikimate 1-Carboxyvinyltransferase, EC 2.5.1.19
   3-phosphoshikimate + Phosphoenolpyruvate => Phosphate + 5-O--1-Carboxyvinyl-3-phosphoshikimate  (cytosol)
   Genes: lpt:zj316_1993

11. Chorismate Synthase, EC 4.2.3.5
   5-O--1-Carboxyvinyl-3-phosphoshikimate => Chorismate + Phosphate  (cytosol)
   Genes: lpj:JDM1_1701

12. ANS, EC 4.1.3.27
   L-Glutamine + Chorismate => Pyruvate + L-Glutamate + H+ + Anthranilate  (cytosol)
   Genes: lpl:lp_1653 or lpt:zj316_1649 or bba:Bd0234

13. ANPRT, EC 2.4.2.18
   Anthranilate + PRPP => N-5-phosphoribosyl-anthranilate + PPi + H+  (cytosol)
   Genes: lpj:JDM1_1389 or daa:AKL17_1428

14. Pra Isomerase, EC 5.3.1.24
   N-5-phosphoribosyl-anthranilate <=> 1-(2-carboxyphenylamino)-1-deoxyribulose 5-phosphate  (cytosol)
   Genes: lpl:lp_1656

15. 1-(2-Carboxyphenylamino)-1-deoxy-D-ribulose-5-phosphate, EC 4.1.1.48
   1-(2-carboxyphenylamino)-1-deoxyribulose 5-phosphate + H+ => H2O + CO2 + Indoleglycerol phosphate  (cytosol)
   Genes: lpt:zj316_1652

16. (1S,2R)-1-C-(Indol-3-Yl)Glycerol 3-Phosphate D-Glyceraldehyde-3-Phosphate-Lyase, EC 4.1.2.8, 4.2.1.20
   Indoleglycerol phosphate <=> Glyceraldehyde3-phosphate + indol  (cytosol)
   Genes: lpt:zj316_1655 or lpj:JDM1_1392

17. L-Serine hydro-lyase (adding indoleglycerol-phosphate), EC 4.2.1.122, 4.2.1.20
   L-Serine + indol => H2O + L-Tryptophan  (cytosol)
   Genes: lpt:zj316_1655 or lpj:JDM1_1392

18. Chorismate Pyruvate-Lyase (Amino-Accepting; Anthranilate-Forming), EC 4.1.3.27
   NH3 + Chorismate => H2O + Pyruvate + H+ + Anthranilate  (cytosol)
   Genes: lpl:lp_1653 or lpt:zj316_1649 or bba:Bd0234

19. Chorismate Mutase, EC 5.4.99.5
   Chorismate => Prephenate  (cytosol)
   Genes: lbh:Lbuc_0240

20. Prephenate Dehydratase, EC 4.2.1.51, 4.2.1.91
   Prephenate + H+ => Phenylpyruvate + H2O + CO2  (cytosol)
   Genes: dho:Dia5BBH33_14200 or fcn:FN3523_0175 or yhi:D5F51_15040 or bbay:A4V04_08065 or ful:C4N20_13790

21. Prephenate Dehydrogenase, EC 1.3.1.12
   NAD + Prephenate => NADH + CO2 + p-hydroxyphenylpyruvate  (cytosol)
   Genes: lpt:zj316_1992

22. L-arogenate:2-oxoglutarate aminotransferase, EC 2.6.1.57, 2.6.1.78
   Oxaloacetate + Pretyrosine <=> L-Aspartate + Prephenate  (cytosol)
   Genes: mdv:C5Q96_00430

Genes: lpt:zj316_1655, lpj:JDM1_1392, lpt:zj316_2679, puv:PUV_21100, lpt:zj316_0122, lpt:zj316_0126, lpj:JDM1_2790, lpt:zj316_0123, lpt:zj316_1119, msu:MS0133, lpj:JDM1_1701, dho:Dia5BBH33_14200, fcn:FN3523_0175, yhi:D5F51_15040, bbay:A4V04_08065, ful:C4N20_13790, lpl:lp_1653, lpt:zj316_1649, bba:Bd0234, lpt:zj316_1992, lpl:lp_1085, lpt:zj316_1993, lbh:Lbuc_0240, lpj:JDM1_1389, daa:AKL17_1428, lpt:zj316_1121, lpt:zj316_1991, lpt:zj316_1652, lpl:lp_1656, mdv:C5Q96_00430

Subsystem: Phenylalanine, tyrosine and tryptophan biosynthesis